A KEGG organism pathway
Organism: Azorhizobium caulinodans (Prokaryotes > Bacteria > Alphaproteobacteria > Azorhizobium)
Derived from the reference map by orthology, which does not show that the pathway is active here.

[Reaction sequence 1]
Step 1: Pyruvate => (S)-2-Acetolactate. (S)-2-Acetolactate + CO2 <=> 2 Pyruvate (R00226, EC 2.2.1.6). Catalysed by acetolactate synthase I/II/III large subunit: AZC_2376, AZC_4176; acetolactate synthase I/III small subunit: AZC_2375.
Step 2: (S)-2-Acetolactate <=> 3-Hydroxy-3-methyl-2-oxobutanoic acid (R05071, EC 1.1.1.86). Catalysed by ketol-acid reductoisomerase: AZC_2374.
Step 3: 3-Hydroxy-3-methyl-2-oxobutanoic acid => (R)-2,3-Dihydroxy-3-methylbutanoate. (R)-2,3-Dihydroxy-3-methylbutanoate + NADP+ <=> 3-Hydroxy-3-methyl-2-oxobutanoic acid + NADPH + H+ (R04440, EC 1.1.1.86). Catalysed by ketol-acid reductoisomerase: AZC_2374.
Alternative to steps 2-3: (S)-2-Acetolactate => (R)-2,3-Dihydroxy-3-methylbutanoate. (R)-2,3-Dihydroxy-3-methylbutanoate + NADP+ <=> (S)-2-Acetolactate + NADPH + H+ (R04439, EC 1.1.1.86). Catalysed by ketol-acid reductoisomerase: AZC_2374.
Step 4: (R)-2,3-Dihydroxy-3-methylbutanoate => 3-Methyl-2-oxobutanoic acid. (R)-2,3-Dihydroxy-3-methylbutanoate <=> 3-Methyl-2-oxobutanoic acid + H2O (R04441, EC 4.2.1.9). Catalysed by dihydroxy-acid dehydratase: AZC_3530.
Step 5: 3-Methyl-2-oxobutanoic acid <=> L-Valine. L-Valine + 2-Oxoglutarate <=> 3-Methyl-2-oxobutanoic acid + L-Glutamate (R01214, EC 2.6.1.42). Catalysed by branched-chain amino acid aminotransferase: AZC_3972.
Step 6: New starting compound: 2-Oxobutanoate => (S)-2-Aceto-2-hydroxybutanoate. Pyruvate + 2-Oxobutanoate <=> (S)-2-Aceto-2-hydroxybutanoate + CO2 (R08648, EC 2.2.1.6). Catalysed by acetolactate synthase I/II/III large subunit: AZC_2376, AZC_4176; acetolactate synthase I/III small subunit: AZC_2375.
Step 7: (S)-2-Aceto-2-hydroxybutanoate <=> (R)-3-Hydroxy-3-methyl-2-oxopentanoate (R05069, EC 1.1.1.86). Catalysed by ketol-acid reductoisomerase: AZC_2374.
Step 8: (R)-3-Hydroxy-3-methyl-2-oxopentanoate => (R)-2,3-Dihydroxy-3-methylpentanoate. (R)-2,3-Dihydroxy-3-methylpentanoate + NADP+ <=> (R)-3-Hydroxy-3-methyl-2-oxopentanoate + NADPH + H+ (R05068, EC 1.1.1.86). Catalysed by ketol-acid reductoisomerase: AZC_2374.
Step 9: (R)-2,3-Dihydroxy-3-methylpentanoate => (S)-3-Methyl-2-oxopentanoic acid. (R)-2,3-Dihydroxy-3-methylpentanoate <=> (S)-3-Methyl-2-oxopentanoic acid + H2O (R05070, EC 4.2.1.9). Catalysed by dihydroxy-acid dehydratase: AZC_3530.
Step 10: (S)-3-Methyl-2-oxopentanoic acid <=> L-Isoleucine. L-Isoleucine + 2-Oxoglutarate <=> (S)-3-Methyl-2-oxopentanoic acid + L-Glutamate (R02199, EC 2.6.1.42). Catalysed by branched-chain amino acid aminotransferase: AZC_3972.

[Reaction sequence 2]
Step 1: L-Aspartate => 4-Phospho-L-aspartate. ATP + L-Aspartate <=> ADP + 4-Phospho-L-aspartate (R00480, EC 2.7.2.4). Catalysed by aspartate kinase: AZC_4490.
Step 2: 4-Phospho-L-aspartate => L-Aspartate 4-semialdehyde. L-Aspartate 4-semialdehyde + Orthophosphate + NADP+ <=> 4-Phospho-L-aspartate + NADPH + H+ (R02291, EC 1.2.1.11). Catalysed by aspartate-semialdehyde dehydrogenase: AZC_3731.
Step 3: L-Aspartate 4-semialdehyde => (2S,4S)-4-Hydroxy-2,3,4,5-tetrahydrodipicolinate. L-Aspartate 4-semialdehyde + Pyruvate <=> (2S,4S)-4-Hydroxy-2,3,4,5-tetrahydrodipicolinate + H2O (R10147, EC 4.3.3.7). Catalysed by 4-hydroxy-tetrahydrodipicolinate synthase: AZC_0177, AZC_0731, AZC_1243, AZC_2478, AZC_2649, AZC_2685, AZC_2692, AZC_2857.
Step 4: (2S,4S)-4-Hydroxy-2,3,4,5-tetrahydrodipicolinate => 2,3,4,5-Tetrahydrodipicolinate. 2,3,4,5-Tetrahydrodipicolinate + NAD+ + H2O <=> (2S,4S)-4-Hydroxy-2,3,4,5-tetrahydrodipicolinate + NADH + H+ (R04198, EC 1.17.1.8). Catalysed by 4-hydroxy-tetrahydrodipicolinate reductase: AZC_0157. Alternatively: 2,3,4,5-Tetrahydrodipicolinate + NADP+ + H2O <=> (2S,4S)-4-Hydroxy-2,3,4,5-tetrahydrodipicolinate + NADPH + H+ (R04199, EC 1.17.1.8). Catalysed by 4-hydroxy-tetrahydrodipicolinate reductase: AZC_0157.
Step 5: 2,3,4,5-Tetrahydrodipicolinate => N-Succinyl-2-L-amino-6-oxoheptanedioate. Succinyl-CoA + 2,3,4,5-Tetrahydrodipicolinate + H2O <=> CoA + N-Succinyl-2-L-amino-6-oxoheptanedioate (R04365, EC 2.3.1.117). Catalysed by 2,3,4,5-tetrahydropyridine-2,6-dicarboxylate N-succinyltransferase: AZC_0214.
Step 6: N-Succinyl-2-L-amino-6-oxoheptanedioate => N-Succinyl-LL-2,6-diaminoheptanedioate. N-Succinyl-LL-2,6-diaminoheptanedioate + 2-Oxoglutarate <=> N-Succinyl-2-L-amino-6-oxoheptanedioate + L-Glutamate (R04475, EC 2.6.1.17). Catalysed by acetylornithine/N-succinyldiaminopimelate aminotransferase: AZC_4028; N-succinyldiaminopimelate aminotransferase: AZC_1575.
Step 7: N-Succinyl-LL-2,6-diaminoheptanedioate => LL-2,6-Diaminoheptanedioate. N-Succinyl-LL-2,6-diaminoheptanedioate + H2O <=> Succinate + LL-2,6-Diaminoheptanedioate (R02734, EC 3.5.1.18). Catalysed by succinyl-diaminopimelate desuccinylase: AZC_0552, AZC_0793.
Step 8: LL-2,6-Diaminoheptanedioate <=> meso-2,6-Diaminoheptanedioate (R02735, EC 5.1.1.7). Catalysed by diaminopimelate epimerase: AZC_3710.
Step 9: meso-2,6-Diaminoheptanedioate => L-Lysine. meso-2,6-Diaminoheptanedioate <=> L-Lysine + CO2 (R00451, EC 4.1.1.20). Catalysed by diaminopimelate decarboxylase: AZC_4659.

[Reaction sequence 3]
Step 1: 5-Phospho-alpha-D-ribose 1-diphosphate => 1-(5-Phospho-D-ribosyl)-ATP. 1-(5-Phospho-D-ribosyl)-ATP + Diphosphate <=> ATP + 5-Phospho-alpha-D-ribose 1-diphosphate (R01071, EC 2.4.2.17). Catalysed by ATP phosphoribosyltransferase: AZC_3118; ATP phosphoribosyltransferase regulatory subunit: AZC_3117.
Step 2: 1-(5-Phospho-D-ribosyl)-ATP => Phosphoribosyl-AMP. 1-(5-Phospho-D-ribosyl)-ATP + H2O <=> Phosphoribosyl-AMP + Diphosphate (R04035, EC 3.6.1.31). Catalysed by phosphoribosyl-ATP pyrophosphohydrolase: AZC_4497.
Step 3: Phosphoribosyl-AMP => 5-(5-Phospho-D-ribosylaminoformimino)-1-(5-phosphoribosyl)-imidazole-4-carboxamide. Phosphoribosyl-AMP + H2O <=> 5-(5-Phospho-D-ribosylaminoformimino)-1-(5-phosphoribosyl)-imidazole-4-carboxamide (R04037, EC 3.5.4.19). Catalysed by phosphoribosyl-AMP cyclohydrolase: AZC_0941.
Step 4: 5-(5-Phospho-D-ribosylaminoformimino)-1-(5-phosphoribosyl)-imidazole-4-carboxamide <=> N-(5'-Phospho-D-1'-ribulosylformimino)-5-amino-1-(5''-phospho-D-ribosyl)-4-imidazolecarboxamide (R04640, EC 5.3.1.16). Catalysed by phosphoribosylformimino-5-aminoimidazole carboxamide ribotide isomerase: AZC_4499.
Step 5: N-(5'-Phospho-D-1'-ribulosylformimino)-5-amino-1-(5''-phospho-D-ribosyl)-4-imidazolecarboxamide => D-erythro-1-(Imidazol-4-yl)glycerol 3-phosphate. N-(5'-Phospho-D-1'-ribulosylformimino)-5-amino-1-(5''-phospho-D-ribosyl)-4-imidazolecarboxamide + L-Glutamine <=> D-erythro-1-(Imidazol-4-yl)glycerol 3-phosphate + 1-(5'-Phosphoribosyl)-5-amino-4-imidazolecarboxamide + L-Glutamate (R04558, EC 4.3.2.10). Catalysed by imidazole glycerol-phosphate synthase subunit HisF: hisF (AZC_4498); imidazole glycerol-phosphate synthase subunit HisH: AZC_4500.
Step 6: D-erythro-1-(Imidazol-4-yl)glycerol 3-phosphate => 3-(Imidazol-4-yl)-2-oxopropyl phosphate. D-erythro-1-(Imidazol-4-yl)glycerol 3-phosphate <=> 3-(Imidazol-4-yl)-2-oxopropyl phosphate + H2O (R03457, EC 4.2.1.19). Catalysed by imidazoleglycerol-phosphate dehydratase: AZC_4502.
Step 7: 3-(Imidazol-4-yl)-2-oxopropyl phosphate => L-Histidinol phosphate. L-Histidinol phosphate + 2-Oxoglutarate <=> 3-(Imidazol-4-yl)-2-oxopropyl phosphate + L-Glutamate (R03243, EC 2.6.1.9). Catalysed by histidinol-phosphate aminotransferase: AZC_2442, AZC_4619.
Step 8: L-Histidinol phosphate => L-Histidinol. L-Histidinol phosphate + H2O <=> L-Histidinol + Orthophosphate (R03013, EC 3.1.3.15). Catalysed by histidinol-phosphatase: AZC_4268.
Step 9: L-Histidinol => L-Histidinal. L-Histidinol + NAD+ <=> L-Histidinal + NADH + H+ (R03012, EC 1.1.1.23). Catalysed by histidinol dehydrogenase: AZC_3149.
Step 10: L-Histidinal => L-Histidine. L-Histidinal + H2O + NAD+ <=> L-Histidine + NADH + H+ (R01163, EC 1.1.1.23). Catalysed by histidinol dehydrogenase: AZC_3149.

[Reaction sequence 4]
Step 1: Phosphoenolpyruvate + D-Erythrose 4-phosphate => 2-Dehydro-3-deoxy-D-arabino-heptonate 7-phosphate. Phosphoenolpyruvate + D-Erythrose 4-phosphate + H2O <=> 2-Dehydro-3-deoxy-D-arabino-heptonate 7-phosphate + Orthophosphate (R01826, EC 2.5.1.54). Catalysed by 3-deoxy-7-phosphoheptulonate synthase: AZC_2332.
Step 2: 2-Dehydro-3-deoxy-D-arabino-heptonate 7-phosphate => 3-Dehydroquinate. 2-Dehydro-3-deoxy-D-arabino-heptonate 7-phosphate <=> 3-Dehydroquinate + Orthophosphate (R03083, EC 4.2.3.4). Catalysed by 3-dehydroquinate synthase: AZC_4489.
Step 3: 3-Dehydroquinate => 3-Dehydroshikimate. 3-Dehydroquinate <=> 3-Dehydroshikimate + H2O (R03084, EC 4.2.1.10). Catalysed by 3-dehydroquinate dehydratase II: AZC_1447, AZC_3073.
Step 4: 3-Dehydroshikimate => Shikimate. Shikimate + NADP+ <=> 3-Dehydroshikimate + NADPH + H+ (R02413, EC 1.1.1.25). Catalysed by shikimate dehydrogenase: AZC_0003.
Step 5: Shikimate => Shikimate 3-phosphate. ATP + Shikimate <=> ADP + Shikimate 3-phosphate (R02412, EC 2.7.1.71). Catalysed by shikimate kinase: AZC_4488.
Step 6: Shikimate 3-phosphate => 5-O-(1-Carboxyvinyl)-3-phosphoshikimate. Phosphoenolpyruvate + Shikimate 3-phosphate <=> Orthophosphate + 5-O-(1-Carboxyvinyl)-3-phosphoshikimate (R03460, EC 2.5.1.19). Catalysed by 3-phosphoshikimate 1-carboxyvinyltransferase: AZC_3931.
Step 7: 5-O-(1-Carboxyvinyl)-3-phosphoshikimate => Chorismate. 5-O-(1-Carboxyvinyl)-3-phosphoshikimate <=> Chorismate + Orthophosphate (R01714, EC 4.2.3.5). Catalysed by chorismate synthase: AZC_1749.

[Reaction sequence 5]
Step 1: Chorismate => Anthranilate. Chorismate + Ammonia <=> Anthranilate + Pyruvate + H2O (R00985, EC 4.1.3.27). Catalysed by anthranilate synthase component I: AZC_2208; anthranilate synthase component II: AZC_2207. Alternatively: Chorismate + L-Glutamine <=> Anthranilate + Pyruvate + L-Glutamate (R00986, EC 4.1.3.27). Catalysed by anthranilate synthase component I: AZC_2208; anthranilate synthase component II: AZC_2207.
Step 2: Anthranilate => N-(5-Phospho-D-ribosyl)anthranilate. N-(5-Phospho-D-ribosyl)anthranilate + Diphosphate <=> Anthranilate + 5-Phospho-alpha-D-ribose 1-diphosphate (R01073, EC 2.4.2.18). Catalysed by anthranilate phosphoribosyltransferase: AZC_2206.
Step 3: N-(5-Phospho-D-ribosyl)anthranilate <=> 1-(2-Carboxyphenylamino)-1-deoxy-D-ribulose 5-phosphate (R03509, EC 5.3.1.24). Catalysed by phosphoribosylanthranilate isomerase: AZC_1017.
Step 4: 1-(2-Carboxyphenylamino)-1-deoxy-D-ribulose 5-phosphate => Indoleglycerol phosphate. 1-(2-Carboxyphenylamino)-1-deoxy-D-ribulose 5-phosphate <=> Indoleglycerol phosphate + CO2 + H2O (R03508, EC 4.1.1.48). Catalysed by indole-3-glycerol phosphate synthase: AZC_2205.
Step 5: Indoleglycerol phosphate => L-Tryptophan. L-Serine + Indoleglycerol phosphate <=> L-Tryptophan + D-Glyceraldehyde 3-phosphate + H2O (R02722, EC 4.2.1.20). Catalysed by tryptophan synthase alpha chain: AZC_1020; tryptophan synthase beta chain: AZC_1018.

[Reaction sequence 6]
Step 1: L-Glutamate => N-Acetyl-L-glutamate. Acetyl-CoA + L-Glutamate <=> CoA + N-Acetyl-L-glutamate (R00259, EC 2.3.1.1). Catalysed by glutamate N-acetyltransferase / amino-acid N-acetyltransferase: argJ (AZC_0314).
Step 2: N-Acetyl-L-glutamate => N-Acetyl-L-glutamate 5-phosphate. ATP + N-Acetyl-L-glutamate <=> ADP + N-Acetyl-L-glutamate 5-phosphate (R02649, EC 2.7.2.8). Catalysed by acetylglutamate kinase: AZC_0701.
Step 3: N-Acetyl-L-glutamate 5-phosphate => N-Acetyl-L-glutamate 5-semialdehyde. N-Acetyl-L-glutamate 5-semialdehyde + Orthophosphate + NADP+ <=> N-Acetyl-L-glutamate 5-phosphate + NADPH + H+ (R03443, EC 1.2.1.38). Catalysed by N-acetyl-gamma-glutamyl-phosphate reductase: AZC_1008, AZC_2511.
Step 4: N-Acetyl-L-glutamate 5-semialdehyde => N-Acetylornithine. N-Acetylornithine + 2-Oxoglutarate <=> N-Acetyl-L-glutamate 5-semialdehyde + L-Glutamate (R02283, EC 2.6.1.11). Catalysed by acetylornithine/N-succinyldiaminopimelate aminotransferase: AZC_4028.
Step 5: N-Acetylornithine => L-Ornithine. N-Acetylornithine + H2O <=> Acetate + L-Ornithine (R00669, EC 3.5.1.16). Catalysed by acetylornithine deacetylase: AZC_0201, AZC_2255. Alternatively: N-Acetylornithine + L-Glutamate <=> L-Ornithine + N-Acetyl-L-glutamate (R02282, EC 2.3.1.35). Catalysed by glutamate N-acetyltransferase / amino-acid N-acetyltransferase: argJ.

[Reaction sequence 7]
Step 1: Glycerone phosphate <=> D-Glyceraldehyde 3-phosphate. D-Glyceraldehyde 3-phosphate <=> Glycerone phosphate (R01015, EC 5.3.1.1). Catalysed by triosephosphate isomerase (TIM): AZC_2210.
Step 2: D-Glyceraldehyde 3-phosphate <=> 3-Phospho-D-glyceroyl phosphate. D-Glyceraldehyde 3-phosphate + Orthophosphate + NAD+ <=> 3-Phospho-D-glyceroyl phosphate + NADH + H+ (R01061, EC 1.2.1.12). Catalysed by glyceraldehyde 3-phosphate dehydrogenase (phosphorylating): AZC_0503.
Step 3: 3-Phospho-D-glyceroyl phosphate <=> 3-Phospho-D-glycerate. ATP + 3-Phospho-D-glycerate <=> ADP + 3-Phospho-D-glyceroyl phosphate (R01512, EC 2.7.2.3). Catalysed by phosphoglycerate kinase: AZC_0502.
Step 4: 3-Phospho-D-glycerate <=> 2-Phospho-D-glycerate. 2-Phospho-D-glycerate <=> 3-Phospho-D-glycerate (R01518, EC 5.4.2.11). Catalysed by 2,3-bisphosphoglycerate-dependent phosphoglycerate mutase: AZC_0156.
Step 5: 2-Phospho-D-glycerate <=> Phosphoenolpyruvate. 2-Phospho-D-glycerate <=> Phosphoenolpyruvate + H2O (R00658, EC 4.2.1.11). Catalysed by enolase 1/2/3: AZC_3061.
Step 6: Phosphoenolpyruvate => Pyruvate. ATP + Pyruvate <=> ADP + Phosphoenolpyruvate (R00200, EC 2.7.1.40). Catalysed by pyruvate kinase: AZC_1405, AZC_3491.

[Reaction sequence 8]
Step 1: L-Aspartate => 4-Phospho-L-aspartate. Reaction R00480 (AZC_4490), as in step 1 of reaction sequence 2.
Step 2: 4-Phospho-L-aspartate => L-Aspartate 4-semialdehyde. Reaction R02291 (AZC_3731), as in step 2 of reaction sequence 2.
Step 3: L-Aspartate 4-semialdehyde => L-Homoserine. L-Homoserine + NAD+ <=> L-Aspartate 4-semialdehyde + NADH + H+ (R01773, EC 1.1.1.3). Catalysed by homoserine dehydrogenase: AZC_1848. Alternatively: L-Homoserine + NADP+ <=> L-Aspartate 4-semialdehyde + NADPH + H+ (R01775, EC 1.1.1.3). Catalysed by homoserine dehydrogenase: AZC_1848.
Step 4: L-Homoserine => O-Phospho-L-homoserine. ATP + L-Homoserine <=> ADP + O-Phospho-L-homoserine (R01771, EC 2.7.1.39). Catalysed by homoserine kinase type II: thrB (AZC_1467).
Step 5: O-Phospho-L-homoserine => L-Threonine. O-Phospho-L-homoserine + H2O <=> L-Threonine + Orthophosphate (R01466, EC 4.2.3.1). Catalysed by threonine synthase: AZC_2239.

[Reaction sequence 9]
Step 1: D-Fructose 6-phosphate + D-Glyceraldehyde 3-phosphate <=> D-Erythrose 4-phosphate + D-Xylulose 5-phosphate (R01067, EC 2.2.1.1). Catalysed by transketolase: AZC_0504.
Step 2: D-Erythrose 4-phosphate + D-Fructose 6-phosphate <=> Sedoheptulose 7-phosphate + D-Glyceraldehyde 3-phosphate. Sedoheptulose 7-phosphate + D-Glyceraldehyde 3-phosphate <=> D-Erythrose 4-phosphate + D-Fructose 6-phosphate (R08575, EC 2.2.1.2). Catalysed by transaldolase: AZC_3374.
Step 3: Sedoheptulose 7-phosphate + D-Glyceraldehyde 3-phosphate <=> D-Ribose 5-phosphate + D-Xylulose 5-phosphate (R01641, EC 2.2.1.1). Catalysed by transketolase: AZC_0504.
Step 4: D-Xylulose 5-phosphate <=> D-Ribulose 5-phosphate. D-Ribulose 5-phosphate <=> D-Xylulose 5-phosphate (R01529, EC 5.1.3.1). Catalysed by ribulose-phosphate 3-epimerase: AZC_1810.
Step 5: D-Ribulose 5-phosphate <=> D-Ribose 5-phosphate. D-Ribose 5-phosphate <=> D-Ribulose 5-phosphate (R01056, EC 5.3.1.6). Catalysed by ribose 5-phosphate isomerase A: AZC_2358.

[Reaction sequence 10]
Step 1: 3-Phospho-D-glycerate <=> 3-Phosphonooxypyruvate. 3-Phospho-D-glycerate + NAD+ <=> 3-Phosphonooxypyruvate + NADH + H+ (R01513, EC 1.1.1.95). Catalysed by D-3-phosphoglycerate dehydrogenase / 2-oxoglutarate reductase: AZC_0179, AZC_0758, AZC_0985, AZC_3025.
Step 2: 3-Phosphonooxypyruvate <=> O-Phospho-L-serine. O-Phospho-L-serine + 2-Oxoglutarate <=> 3-Phosphonooxypyruvate + L-Glutamate (R04173, EC 2.6.1.52). Catalysed by phosphoserine aminotransferase: AZC_0984.
Step 3: O-Phospho-L-serine => L-Serine. O-Phospho-L-serine + H2O <=> L-Serine + Orthophosphate (R00582, EC 3.1.3.3). Catalysed by phosphoserine phosphatase: serB (AZC_2574).

[Reaction sequence 11]
Step 1: Oxaloacetate + Acetyl-CoA => Citrate. Citrate + CoA <=> Acetyl-CoA + H2O + Oxaloacetate (R00351, EC 2.3.3.1). Catalysed by citrate synthase: gltA (AZC_1710).
Step 2: Citrate => Isocitrate. Citrate <=> cis-Aconitate + H2O (R01325, EC 4.2.1.3). Catalysed by aconitate hydratase: AZC_4461. Then: Isocitrate <=> cis-Aconitate + H2O (R01900, EC 4.2.1.3). Catalysed by aconitate hydratase: AZC_4461. Alternatively: Citrate <=> Isocitrate (R01324, EC 4.2.1.3). Catalysed by aconitate hydratase: AZC_4461.
Step 3: Isocitrate => 2-Oxoglutarate. Isocitrate + NADP+ <=> Oxalosuccinate + NADPH + H+ (R01899, EC 1.1.1.42). Catalysed by isocitrate dehydrogenase: AZC_1865. Then: Oxalosuccinate <=> 2-Oxoglutarate + CO2 (R00268, EC 1.1.1.42). Catalysed by isocitrate dehydrogenase: AZC_1865. Alternatively: Isocitrate + NADP+ <=> 2-Oxoglutarate + CO2 + NADPH + H+ (R00267, EC 1.1.1.42). Catalysed by isocitrate dehydrogenase: AZC_1865.

[Reaction sequence 12]
Step 1: L-Glutamate => L-Glutamyl 5-phosphate. ATP + L-Glutamate <=> ADP + L-Glutamyl 5-phosphate (R00239, EC 2.7.2.11). Catalysed by glutamate 5-kinase: AZC_4139.
Step 2: L-Glutamyl 5-phosphate => L-Glutamate 5-semialdehyde. L-Glutamate 5-semialdehyde + Orthophosphate + NADP+ <=> L-Glutamyl 5-phosphate + NADPH + H+ (R03313, EC 1.2.1.41). Catalysed by glutamate-5-semialdehyde dehydrogenase: AZC_4138.
Step 3: L-Glutamate 5-semialdehyde => (S)-1-Pyrroline-5-carboxylate. L-Glutamate 5-semialdehyde <=> (S)-1-Pyrroline-5-carboxylate + H2O (R03314). Non-enzymatic.
Step 4: (S)-1-Pyrroline-5-carboxylate => L-Proline. L-Proline + NADP+ <=> (S)-1-Pyrroline-5-carboxylate + NADPH + H+ (R01251, EC 1.5.1.2). Catalysed by pyrroline-5-carboxylate reductase: AZC_3979.

[Reaction sequence 13]
Step 1: Carbamoyl phosphate + L-Ornithine => L-Citrulline. Carbamoyl phosphate + L-Ornithine <=> Orthophosphate + L-Citrulline (R01398, EC 2.1.3.3). Catalysed by ornithine carbamoyltransferase: AZC_4027.
Step 2: L-Citrulline + L-Aspartate => N-(L-Arginino)succinate. ATP + L-Citrulline + L-Aspartate <=> AMP + Diphosphate + N-(L-Arginino)succinate (R01954, EC 6.3.4.5). Catalysed by argininosuccinate synthase: AZC_0745.
Step 3: N-(L-Arginino)succinate => L-Arginine + Fumarate. N-(L-Arginino)succinate <=> Fumarate + L-Arginine (R01086, EC 4.3.2.1). Catalysed by argininosuccinate lyase: AZC_3037, AZC_3873, AZC_4662.

[Reaction sequence 14]
Step 1: L-Serine => O-Acetyl-L-serine. L-Serine + Acetyl-CoA <=> O-Acetyl-L-serine + CoA (R00586, EC 2.3.1.30). Catalysed by serine O-acetyltransferase: AZC_3388, AZC_3460.
Step 2: O-Acetyl-L-serine + Hydrogen sulfide => L-Cysteine. O-Acetyl-L-serine + Hydrogen sulfide <=> L-Cysteine + Acetate (R00897, EC 2.5.1.47). Catalysed by cysteine synthase: AZC_0027, AZC_0709, AZC_2825.

[Reaction sequence 15 (genes listed for only part of it)]
Step 1: L-Aspartate => 4-Phospho-L-aspartate. Reaction R00480 (AZC_4490), as in step 1 of reaction sequence 2.
Step 2: 4-Phospho-L-aspartate => L-Aspartate 4-semialdehyde. Reaction R02291 (AZC_3731), as in step 2 of reaction sequence 2.
Step 3: L-Aspartate 4-semialdehyde => L-Homoserine. Reaction R01773 (AZC_1848), as in step 3 of reaction sequence 8. Alternatively: Reaction R01775 (AZC_1848), as in step 3 of reaction sequence 8.
Step 4: L-Homoserine => O-Succinyl-L-homoserine. Succinyl-CoA + L-Homoserine <=> CoA + O-Succinyl-L-homoserine (R01777, EC 2.3.1.46). Catalysed by homoserine O-acetyltransferase/O-succinyltransferase: AZC_0229, AZC_2330, AZC_3028.
Step 5: O-Succinyl-L-homoserine => L-Cystathionine. Reaction R03260. No gene is listed for this step.
Step 6: From the product of step 3: L-Homoserine => O-Phospho-L-homoserine. Reaction R01771 (thrB), as in step 4 of reaction sequence 8.
Step 7: O-Phospho-L-homoserine => L-Cystathionine. Reaction R13363. No gene is listed for this step.
Step 8: L-Cystathionine => L-Homocysteine. L-Cystathionine + H2O <=> L-Homocysteine + Ammonia + Pyruvate (R01286, EC 4.4.1.13). Catalysed by cysteine-S-conjugate beta-lyase: AZC_1584.
Step 9: L-Homocysteine => L-Methionine. 5-Methyltetrahydrofolate + L-Homocysteine <=> Tetrahydrofolate + L-Methionine (R00946, EC 2.1.1.13). Catalysed by 5-methyltetrahydrofolate--homocysteine methyltransferase: AZC_4341.

[Reaction sequence 16 (genes listed for only part of it)]
Step 1: Pyruvate => (R)-2-Methylmalate. Reaction R07399. No gene is listed for this step.
Step 2: (R)-2-Methylmalate => 2-Methylmaleate. (R)-2-Methylmalate <=> 2-Methylmaleate + H2O (R03896, EC 4.2.1.35). Catalysed by 3-isopropylmalate/(R)-2-methylmalate dehydratase large subunit: AZC_2106, AZC_4061; 3-isopropylmalate/(R)-2-methylmalate dehydratase small subunit: AZC_2107, AZC_4057.
Step 3: 2-Methylmaleate => D-erythro-3-Methylmalate. 2-Methylmaleate + H2O <=> D-erythro-3-Methylmalate (R03898, EC 4.2.1.35). Catalysed by 3-isopropylmalate/(R)-2-methylmalate dehydratase large subunit: AZC_2106, AZC_4061; 3-isopropylmalate/(R)-2-methylmalate dehydratase small subunit: AZC_2107, AZC_4057.
Step 4: D-erythro-3-Methylmalate => 2-Oxobutanoate. 2-Oxobutanoate + CO2 + NADH + H+ <=> D-erythro-3-Methylmalate + NAD+ (R00994, EC 1.1.1.85). Catalysed by 3-isopropylmalate dehydrogenase: AZC_0304.

[Reaction sequence 17 (genes listed for only part of it)]
Step 1: Chorismate <=> Prephenate (R01715, EC 5.4.99.5). Catalysed by chorismate mutase / prephenate dehydratase: AZC_3375.
Step 2: Prephenate => L-Arogenate. Reaction R01731. No gene is listed for this step.
Step 3: L-Arogenate => L-Tyrosine. L-Arogenate + NAD+ <=> L-Tyrosine + CO2 + NADH + H+ (R00732, EC 1.3.1.43). Catalysed by cyclohexadieny/prephenate dehydrogenase: AZC_4618.

[Further reactions]
N-Acetyl-L-citrulline => L-Citrulline. N-Acetyl-L-citrulline + H2O <=> Acetate + L-Citrulline (R09107, EC 3.5.1.16). Catalysed by acetylornithine deacetylase: AZC_0201, AZC_2255.
L-Threonine => 2-Oxobutanoate. L-Threonine <=> 2-Oxobutanoate + Ammonia (R00996, EC 4.3.1.19). Catalysed by threonine dehydratase: AZC_1193, AZC_2299.
L-Methionine => S-Adenosyl-L-methionine. Orthophosphate + Diphosphate + S-Adenosyl-L-methionine <=> ATP + L-Methionine + H2O (R00177, EC 2.5.1.6). Catalysed by S-adenosylmethionine synthetase: AZC_0014.
S-Adenosyl-L-homocysteine => S-Ribosyl-L-homocysteine. S-Adenosyl-L-homocysteine + H2O <=> S-Ribosyl-L-homocysteine + Adenine (R00194, EC 3.2.2.9). Catalysed by adenosylhomocysteine nucleosidase: AZC_3701.
D-Fructose 1,6-bisphosphate <=> D-Glyceraldehyde 3-phosphate. D-Fructose 1,6-bisphosphate <=> Glycerone phosphate + D-Glyceraldehyde 3-phosphate (R01068, EC 4.1.2.13). Catalysed by fructose-bisphosphate aldolase, class I: AZC_0501.
Prephenate => Phenylpyruvate. Prephenate <=> Phenylpyruvate + H2O + CO2 (R01373, EC 4.2.1.51, 4.2.1.91). Catalysed by cyclohexadienyl dehydratase: AZC_2410; prephenate dehydratase: AZC_0138; chorismate mutase / prephenate dehydratase: AZC_3375.
Phenylpyruvate => L-Phenylalanine. L-Phenylalanine + 2-Oxoglutarate <=> Phenylpyruvate + L-Glutamate (R00694, EC 2.6.1.1, 2.6.1.9). Catalysed by aspartate aminotransferase: AZC_0558, AZC_3132; histidinol-phosphate aminotransferase: AZC_2442, AZC_4619.
Prephenate => 3-(4-Hydroxyphenyl)pyruvate. Prephenate + NAD+ <=> 3-(4-Hydroxyphenyl)pyruvate + CO2 + NADH + H+ (R01728, EC 1.3.1.12). Catalysed by cyclohexadieny/prephenate dehydrogenase: AZC_4618.
3-(4-Hydroxyphenyl)pyruvate => L-Tyrosine. L-Tyrosine + 2-Oxoglutarate <=> 3-(4-Hydroxyphenyl)pyruvate + L-Glutamate (R00734, EC 2.6.1.1, 2.6.1.9). Catalysed by aspartate aminotransferase: AZC_0558, AZC_3132; histidinol-phosphate aminotransferase: AZC_2442, AZC_4619.
L-Arogenate => L-Phenylalanine. L-Arogenate <=> L-Phenylalanine + H2O + CO2 (R00691, EC 4.2.1.51, 4.2.1.91). Catalysed by cyclohexadienyl dehydratase: AZC_2410; prephenate dehydratase: AZC_0138; chorismate mutase / prephenate dehydratase: AZC_3375.
D-Ribose 5-phosphate => 5-Phospho-alpha-D-ribose 1-diphosphate. ATP + D-Ribose 5-phosphate <=> AMP + 5-Phospho-alpha-D-ribose 1-diphosphate (R01049, EC 2.7.6.1). Catalysed by ribose-phosphate pyrophosphokinase: AZC_3998.
3-Methyl-2-oxobutanoic acid => alpha-Isopropylmalate. alpha-Isopropylmalate + CoA <=> Acetyl-CoA + 3-Methyl-2-oxobutanoic acid + H2O (R01213, EC 2.3.3.13). Catalysed by 2-isopropylmalate synthase: AZC_1786, AZC_3545.
alpha-Isopropylmalate => (2R,3S)-3-Isopropylmalate. (2R,3S)-3-Isopropylmalate <=> alpha-Isopropylmalate (R10170, EC 4.2.1.33). Catalysed by 3-isopropylmalate/(R)-2-methylmalate dehydratase large subunit: AZC_2106, AZC_4061; 3-isopropylmalate/(R)-2-methylmalate dehydratase small subunit: AZC_2107, AZC_4057.
(2R,3S)-3-Isopropylmalate => 4-Methyl-2-oxopentanoate. (2R,3S)-3-Isopropylmalate + NAD+ <=> 4-Methyl-2-oxopentanoate + CO2 + NADH + H+ (R10052, EC 1.1.1.85). Catalysed by 3-isopropylmalate dehydrogenase: AZC_0304.
L-Aspartate <=> Oxaloacetate. L-Aspartate + 2-Oxoglutarate <=> Oxaloacetate + L-Glutamate (R00355, EC 2.6.1.1). Catalysed by aspartate aminotransferase: AZC_0558, AZC_3132.
L-Aspartate => L-Asparagine. ATP + L-Aspartate + L-Glutamine + H2O <=> AMP + Diphosphate + L-Asparagine + L-Glutamate (R00578, EC 6.3.5.4). Catalysed by asparagine synthase (glutamine-hydrolysing): AZC_1365.
L-Glutamate => L-Glutamine. ATP + L-Glutamate + Ammonia <=> ADP + Orthophosphate + L-Glutamine (R00253, EC 6.3.1.2). Catalysed by glutamine synthetase: glnA (AZC_1601), AZC_3648, AZC_4442.
L-Glutamine => L-Glutamate. 2 L-Glutamate + NADP+ <=> L-Glutamine + 2-Oxoglutarate + NADPH + H+ (R00114, EC 1.4.1.13). Catalysed by glutamate synthase (NADPH) large chain: AZC_0460; glutamate synthase (NADPH) small chain: AZC_0461.
L-Threonine <=> Glycine. L-Threonine <=> Glycine + Acetaldehyde (R00751, EC 4.1.2.48). Catalysed by threonine aldolase: AZC_1923, AZC_2018.
Glycine <=> L-Serine. 5,10-Methylenetetrahydrofolate + Glycine + H2O <=> Tetrahydrofolate + L-Serine (R00945, EC 2.1.2.1). Catalysed by glycine hydroxymethyltransferase: AZC_1261, AZC_3051.
L-Serine => Pyruvate. L-Serine <=> Pyruvate + Ammonia (R00220, EC 4.3.1.17, 4.3.1.19). Catalysed by L-serine dehydratase: AZC_3050, AZC_3876; threonine dehydratase: AZC_1193, AZC_2299.
(S)-1-Pyrroline-5-carboxylate => L-Proline. L-Proline + NAD+ <=> (S)-1-Pyrroline-5-carboxylate + NADH + H+ (R01248, EC 1.5.1.2). Catalysed by pyrroline-5-carboxylate reductase: AZC_3979.
O-Phospho-L-serine => L-Cysteine. O-Phospho-L-serine + Hydrogen sulfide <=> L-Cysteine + Orthophosphate (R07274, EC 2.5.1.47). Catalysed by cysteine synthase: AZC_0027, AZC_0709, AZC_2825.
L-Histidinol => L-Histidine. L-Histidinol + 2 NAD+ + H2O <=> L-Histidine + 2 NADH + 2 H+ (R01158, EC 1.1.1.23). Catalysed by histidinol dehydrogenase: AZC_3149.
L-Leucine <=> 4-Methyl-2-oxopentanoate. L-Leucine + 2-Oxoglutarate <=> 4-Methyl-2-oxopentanoate + L-Glutamate (R01090, EC 2.6.1.42). Catalysed by branched-chain amino acid aminotransferase: AZC_3972.

This pathway is Biosynthesis of amino acids - Azorhizobium caulinodans.
KEGG pathway azc01230
Class: Pathway map

[Modules complete in this genome]
Valine/isoleucine biosynthesis, pyruvate => valine / 2-oxobutanoate => isoleucine (M00019)
Serine biosynthesis, glycerate-3P => serine (M00020)
Cysteine biosynthesis, serine => cysteine (M00021)
Shikimate pathway, phosphoenolpyruvate + erythrose-4P => chorismate (M00022)
Tryptophan biosynthesis, chorismate => tryptophan (M00023)
Histidine biosynthesis, PRPP => histidine (M00026)
Ornithine biosynthesis, glutamate => ornithine (M00028)
Citrate cycle, first carbon oxidation, oxaloacetate => 2-oxoglutarate (M00010)
Glycolysis, core module involving three-carbon compounds (M00002)
PRPP biosynthesis, ribose-5P => PRPP (M00005)
Pentose phosphate pathway, non-oxidative phase, fructose-6P => ribose-5P (M00007)
Proline biosynthesis, glutamate => proline (M00015)
Lysine biosynthesis, succinyl-DAP pathway, aspartate => lysine (M00016)
Threonine biosynthesis, aspartate => homoserine => threonine (M00018)
Isoleucine biosynthesis, threonine => 2-oxobutanoate => isoleucine (M00570)
Leucine biosynthesis, 2-oxoisovalerate => 2-oxoisocaproate (M00432)
Arginine biosynthesis, ornithine => arginine (M00844)
